One subsystem of AGORA2 Staphylococcus aureus subsp aureus CIG1612, a genome-scale metabolic model of Staphylococcus aureus subsp aureus CIG1612, version 2.01: 9 reactions and 14 genes.

1. Acetyl Coenzyme A C-Acetyltransferase, EC 2.3.1.9
   2 Acetyl-CoA <=> Acetoacetyl-CoA + Coenzyme A  (cytosol)
   Genes: (DH51_RS07725 or DH51_RS09730 or DH51_RS08415) or (DH51_RS09730 or DH51_RS08415)
   Rhea 21039; KEGG R00238; MetaNetX MNXR95194

2. anthranilate synthase, EC 4.1.3.27
   chorismate + L-glutamine => anthranilate + L-glutamate + proton + Pyruvate  (cytosol)
   Genes: 931448.3.1908_1.peg or 931448.3.1909_2.peg
   MetaNetX MNXR32743

3. anthranilate phosphoribosyltransferase, EC 2.4.2.18
   anthranilate + 5-Phospho-alpha-D-ribose 1-diphosphate => Diphosphate + N-(5-Phospho-D-ribosyl)anthranilate  (cytosol)
   Genes: 931448.3.1910_5.peg
   MetaNetX MNXR68365

4. phosphoribosylanthranilate isomerase, EC 5.3.1.24
   N-(5-Phospho-D-ribosyl)anthranilate <=> 1-(2-Carboxyphenylamino)-1-deoxy-D-ribulose 5-phosphate  (cytosol)
   Genes: 931448.3.1912_6.peg
   MetaNetX MNXR4422

5. indole-3-glycerol-phosphate synthase, EC 4.1.1.48
   1-(2-Carboxyphenylamino)-1-deoxy-D-ribulose 5-phosphate + proton => C-(3-Indolyl)-glycerol 3-phosphate + Carbon dioxide + Water  (cytosol)
   Genes: 931448.3.1911_9.peg
   MetaNetX MNXR3091

6. tryptophan synthase (indoleglycerol phosphate), EC 4.2.1.20
   C-(3-Indolyl)-glycerol 3-phosphate + L-serine => Glyceraldehyde 3-phosphate + Water + L-tryptophan  (cytosol)
   Genes: 931448.3.1913_11.peg or 931448.3.1914_10.peg
   MetaNetX MNXR7565

7. (1S,2R)-1-C-(indol-3-yl)glycerol 3-phosphate, EC 4.2.1.20
   C-(3-Indolyl)-glycerol 3-phosphate <=> Glyceraldehyde 3-phosphate + Indole  (cytosol)
   Genes: DH51_RS13715 and DH51_RS13720
   MetaNetX MNXR9546

8. tryptophan synthase (indole), EC 4.2.1.122, 4.2.1.20
   Indole + L-serine => Water + L-tryptophan  (cytosol)
   Genes: DH51_RS13720 and DH51_RS13715

9. anthranilate synthase 2, EC 4.1.3.27
   chorismate + Ammonium => anthranilate + Water + proton + Pyruvate  (cytosol)
   Genes: DH51_RS13695 and DH51_RS13690
   MetaNetX MNXR81688

Subsystem: Tryptophan metabolism